# Phosphatidylcholine Biosynthesis PC(14:0/20:3(5Z,8Z,11Z)) (SMP0014231, PW015102)

Organism: Homo sapiens
Category: Metabolite Pathway / Metabolic

## Reactions and transport
1. Ethanolamine + Adenosine triphosphate => Adenosine diphosphate + Hydrogen Ion + O-Phosphoethanolamine; enzyme: Choline kinase alpha (CHKA); EC 2.7.1.82
2. Cytidine triphosphate + O-Phosphoethanolamine => CDP-Ethanolamine + Pyrophosphate; enzyme: Ethanolamine-phosphate cytidylyltransferase (PCYT2); EC 2.7.7.14
3. CDP-Ethanolamine + DG(14:0/20:3(5Z,8Z,11Z)/0:0) => Cytidine monophosphate + PE(14:0/20:3(5Z,8Z,11Z)); enzyme: Choline/ethanolaminephosphotransferase 1 (CEPT1)
4. PE(14:0/20:3(5Z,8Z,11Z)) + S-Adenosylmethionine => S-Adenosylhomocysteine + PE-NMe(14:0/20:3(5Z,8Z,11Z)); enzyme: Phosphatidylethanolamine N-methyltransferase (PEMT)
5. PE-NMe(14:0/20:3(5Z,8Z,11Z)) + S-Adenosylmethionine => S-Adenosylhomocysteine + PE-NMe2(14:0/20:3(5Z,8Z,11Z)); enzyme: Phosphatidylethanolamine N-methyltransferase (PEMT); EC 2.1.1.71
6. PE-NMe2(14:0/20:3(5Z,8Z,11Z)) + S-Adenosylmethionine => S-Adenosylhomocysteine + PC(14:0/20:3(5Z,8Z,11Z)); enzyme: Phosphatidylethanolamine N-methyltransferase (PEMT); EC 2.1.1.71
7. Choline + Adenosine triphosphate => Adenosine diphosphate + Phosphorylcholine; enzyme: Choline kinase alpha (CHKA)
8. Cytidine triphosphate + Phosphorylcholine => CDP-Choline + Pyrophosphate; enzyme: Choline-phosphate cytidylyltransferase A (PCYT1A); EC 2.7.7.15
9. CDP-Choline + DG(14:0/20:3(5Z,8Z,11Z)/0:0) => Cytidine monophosphate + Hydrogen Ion + PC(14:0/20:3(5Z,8Z,11Z)); enzyme: Choline/ethanolaminephosphotransferase 1 (CEPT1)
10. PS(14:0/20:3(5Z,8Z,11Z)) => PE(14:0/20:3(5Z,8Z,11Z)) + Carbon dioxide; enzyme: Phosphatidylserine decarboxylase proenzyme (PISD)

## Proteins
Phosphatidylethanolamine N-methyltransferase (PEMT, Q9UBM1); Phosphatidylserine decarboxylase proenzyme (PISD, Q9UG56); Ethanolamine-phosphate cytidylyltransferase (PCYT2, Q99447); Choline/ethanolaminephosphotransferase 1 (CEPT1, Q9Y6K0); Choline kinase alpha (CHKA, P35790); Choline-phosphate cytidylyltransferase A (PCYT1A, P49585)

## Metabolites
Adenosine diphosphate; Adenosine triphosphate; CDP-Choline; CDP-Ethanolamine; Carbon dioxide; Choline; Cytidine monophosphate; Cytidine triphosphate; DG(14:0/20:3(5Z,8Z,11Z)/0:0); Ethanolamine; Hydrogen Ion; O-Phosphoethanolamine; PC(14:0/20:3(5Z,8Z,11Z)); PE(14:0/20:3(5Z,8Z,11Z)); PE-NMe(14:0/20:3(5Z,8Z,11Z)); PE-NMe2(14:0/20:3(5Z,8Z,11Z)); PS(14:0/20:3(5Z,8Z,11Z)); Phosphorylcholine; Pyrophosphate; S-Adenosylhomocysteine; S-Adenosylmethionine

## Description
Phosphatidylcholines (PC) are a class of phospholipids that incorporate a phosphocholine headgroup into a diacylglycerol backbone. They are the most abundant phospholipid in eukaryotic cell membranes and has both structural and signalling roles. In eukaryotes, there exist two phosphatidylcholine biosynthesis pathways: the Kennedy pathway and the methylation pathway. The Kennedy pathway begins with the direct phosphorylation of free choline into phosphocholine followed by conversion into CDP-choline and subsequently phosphatidylcholine. It is the major synthesis route in animals. The methylation pathway involves the 3 successive methylations of phosphatidylethanolamine to form phosphatidylcholine. The first reaction of the Kennedy pathway involves the cytosol-localized enzyme choline/ethanolamine kinase catalyzing the conversion of choline into phosphocholine. Second, choline-phosphate cytidylyltransferase, localized to the endoplasmic reticulum membrane, catalyzes the conversion of phosphocholine to CDP-choline. Last, choline/ethanolaminephosphotransferase catalyzes phosphatidylcholine biosynthesis from CDP-choline. It requires either magnesium or manganese ions as cofactors. A parallel Kennedy pathway forms phosphatidylethanolamine from ethanolamine - the only difference being a different enzyme, ethanolamine-phosphate cytidylyltransferase, catalyzing the second step. Phosphatidylethanolamine is also synthesized from phosphatidylserine in the mitochondrial membrane by phosphatidylserine decarboxylase. Phosphatidylethanolamine funnels into the methylation pathway in which phosphatidylethanolamine N-methyltransferase (PEMT) then catalyzes three sequential N-methylation steps to convert phosphatidylethanolamine to phosphatidylcholine. PEMT uses S-adenosyl-L-methionine as a methyl donor.

## References
PMID 19915674, PMID 22791820, PMID 10893425, PMID 24387990, PMID 24387991, PMID 7918629, PMID 9083101, PMID 14702039